One subsystem of AGORA2 Staphylococcus aureus subsp aureus VRS5, a genome-scale metabolic model of Staphylococcus aureus subsp aureus VRS5, version 2.01: 21 reactions and 21 genes.

1. aconitase (half-reaction A, Citrate hydro-lyase), EC 4.2.1.3
   Citrate ⇌ cis-Aconitate + Water  (cytosol)
   Genes: unknown gene and MQI_RS11650

2. aconitase (half-reaction B, Isocitrate hydro-lyase), EC 4.2.1.3
   cis-Aconitate + Water ⇌ Isocitrate  (cytosol)
   Genes: unknown gene and MQI_RS11650

3. isocitrate dehydrogenase NAD irreversible
   Isocitrate + Nicotinamide adenine dinucleotide → 2-Oxoglutarate + Carbon dioxide + Nicotinamide adenine dinucleotide - reduced  (cytosol)

4. 2-oxoglutarate synthase (rev), EC 1.2.7.3
   Carbon dioxide + Reduced ferredoxin + Succinyl-CoA ⇌ 2-Oxoglutarate + Coenzyme A + Oxidized ferredoxin + proton  (cytosol)
   Genes: MQI_RS11345 or MQI_RS11350

5. 2-oxoglutarate dehydrogenase, EC 1.2.4.2
   2-Oxoglutarate + proton + Thiamine diphosphate → 3-Carboxy-1-hydroxypropyl-ThPP + Carbon dioxide  (cytosol)
   Genes: 1116218.3.1288_12.peg or 1116218.3.1289_11.peg

6. 3-Carboxy-1-hydroxypropyl-ThPP:lipoamide, EC 1.2.4.2
   3-Carboxy-1-hydroxypropyl-ThPP + lipoamide ⇌ S-Succinyldihydrolipoamide + Thiamine diphosphate  (cytosol)
   Genes: 1116218.3.1288_12.peg or 1116218.3.1289_11.peg

7. Isocitrate Dehydrogenase (NADP), EC 1.1.1.42
   Isocitrate + Nicotinamide adenine dinucleotide phosphate → 2-Oxoglutarate + Carbon dioxide + Nicotinamide adenine dinucleotide phosphate - reduced  (cytosol)
   Genes: 1116218.3.1565_7.peg

8. Oxaloacetate synthase, reversible, EC 2.3.3.1, 2.3.3.3, 4.1.3.7
   Citrate + Coenzyme A + proton ⇌ Acetyl-CoA + Water + Oxaloacetate  (cytosol)
   Genes: 1116218.3.1566.peg

9. Malate Dehydrogenase, EC 1.1.1.299, 1.1.1.37
   L-malate + Nicotinamide adenine dinucleotide ⇌ proton + Nicotinamide adenine dinucleotide - reduced + Oxaloacetate  (cytosol)
   Genes: 1116218.3.198_38.peg

10. phosphoenolpyruvate carboxykinase, EC 4.1.1.49
   ATP + Oxaloacetate → ADP + Carbon dioxide + Phosphoenolpyruvate  (cytosol)
   Genes: 1116218.3.1656_20.peg

11. succinate dehyrdogenase, EC 1.3.99.1
   Flavin adenine dinucleotide reduced + Ubiquinone-8 ⇌ Flavin adenine dinucleotide oxidized + Ubiquinol-8  (cytosol)
   Genes: (MQI_RS10640 and MQI_RS10635) or MQI_RS10630

12. fumarate reductase, EC 1.3.99.1
   Fumarate + Ubiquinol-8 → Ubiquinone-8 + Succinate  (cytosol)

13. succinate dehydrogenase, EC 1.3.5.2
   Flavin adenine dinucleotide oxidized + Succinate ⇌ Flavin adenine dinucleotide reduced + Fumarate  (cytosol)
   Genes: MQI_RS10635 and MQI_RS10630 and MQI_RS10640

14. Fumarase, EC 4.2.1.2
   Fumarate + Water ⇌ L-malate  (cytosol)
   Genes: 1116218.3.1713_36.peg

15. (S)-Malate:FAD oxidoreductase, irreversible
   Flavin adenine dinucleotide oxidized + L-malate → Flavin adenine dinucleotide reduced + Oxaloacetate  (cytosol)
   Genes: MQI_RS16715 or MQI_RS17915

16. Malate dehydrogenase (ubiquinone 8 as acceptor), EC 1.1.5.4
   L-malate + Ubiquinone-8 → Oxaloacetate + Ubiquinol-8  (cytosol)
   Genes: 1116218.3.2212_40.peg

17. Malate dehydrogenase (menaquinone 8 as acceptor), EC 1.1.5.4
   L-malate + Menaquinone 8 → Menaquinol 8 + Oxaloacetate  (cytosol)
   Genes: 1116218.3.2212_40.peg

18. succinate dehydrogenase (irreversible), EC 1.3.5.2
   Ubiquinone-8 + Succinate → Fumarate + Ubiquinol-8  (cytosol)
   Genes: 1116218.3.1019_32.peg or 1116218.3.1020_27.peg or 1116218.3.1021_28.peg

19. succinate dehydrogenase (irreversible) (menaquinone8)
   Menaquinone 8 + Succinate → Fumarate + Menaquinol 8  (cytosol)
   Genes: 1116218.3.1019_32.peg or 1116218.3.1020_27.peg or 1116218.3.1021_28.peg

20. succinyl-CoA synthetase (ADP-forming), EC 6.2.1.5
   ATP + Coenzyme A + Succinate ⇌ ADP + hydrogenphosphate + Succinyl-CoA  (cytosol)
   Genes: 1116218.3.1121_21.peg or 1116218.3.1122_20.peg

21. succinyl-CoA:enzyme N6-(dihydrolipoyl)lysine S-succinyltransferase, irreversible
   dihydrolipoamide + Succinyl-CoA → S-Succinyldihydrolipoamide + Coenzyme A  (cytosol)
   Genes: 1116218.3.1288_12.peg or 1116218.3.1289_11.peg

Genes: 1116218.3.1288_12.peg, 1116218.3.1289_11.peg, MQI_RS11650, 1116218.3.1713_36.peg, 1116218.3.1565_7.peg, MQI_RS16715, MQI_RS17915, 1116218.3.198_38.peg, 1116218.3.2212_40.peg, 1116218.3.1566.peg, MQI_RS11345, MQI_RS11350, 1116218.3.1656_20.peg, MQI_RS10635, MQI_RS10630, MQI_RS10640, 1116218.3.1019_32.peg, 1116218.3.1020_27.peg, 1116218.3.1021_28.peg, 1116218.3.1121_21.peg, 1116218.3.1122_20.peg

Subsystem: Citric acid cycle